One subsystem of Lactobacillus kunkeei strain MP2 (Tjmoutinho/Lactobacillus), a genome-scale metabolic model of Apilactobacillus kunkeei: 10 reactions and 8 genes.
The model file names no subsystems; reactions are grouped by the subsystem or pathway that their identifiers have in BiGG, VMH, KEGG or MetaCyc, so a group may be only a fragment of its pathway.

1. CDP-3,6-dideoxy-D-glucose 2-epimerase, EC 5.1.3.10
   CDPparatose <-> CDPtyvelose  (cytosol)
   Genes: 148814_._5_._peg_._719

2. UDP-N-acetylmuramate:NADP+ oxidoreductase, EC 1.1.1.158, 1.3.1.98
   NADP + UDP-MurNAc <-> NADPH + H+ + UDP-N-acetylglucosamine enolpyruvate  (cytosol)
   Genes: 148814_._5_._peg_._940

3. Phosphoenolpyruvate:UDP-N-acetyl-D-glucosamine 1-carboxyvinyl-transferase, EC 2.5.1.7
   UDP-N-acetylglucosamine + Phosphoenolpyruvate <-> Phosphate + UDP-N-acetylglucosamine enolpyruvate  (cytosol)
   Genes: 148814_._5_._peg_._1232 or 148814_._5_._peg_._983

4. Acetyl-CoA:D-glucosamine-1-phosphate N-acetyltransferase, EC 2.3.1.157
   Acetyl-CoA + D-Glucosamine1-phosphate -> CoA + H+ + N-Acetyl-D-glucosamine1-phosphate  (cytosol)
   Genes: 148814_._5_._peg_._1224 and 148814_._5_._peg_._1224

5. UTP:N-acetyl-alpha-D-glucosamine-1-phosphate uridylyltransferase, EC 2.7.7.23
   UTP + N-Acetyl-D-glucosamine1-phosphate <-> PPi + UDP-N-acetylglucosamine  (cytosol)
   Genes: 148814_._5_._peg_._1224 and 148814_._5_._peg_._1224

6. UDP-N-acetyl-D-glucosamine 2-epimerase, EC 3.2.1.183, 5.1.3.14
   H2O + UDP-N-acetylglucosamine -> UDP + N-Acetyl-D-mannosamine  (cytosol)
   Genes: 148814_._5_._peg_._719

7. UDP-N-acetyl-D-glucosamine 4-epimerase, EC 5.1.3.2, 5.1.3.7
   UDP-N-acetylglucosamine <-> UDP-N-acetyl-D-galactosamine  (cytosol)
   Genes: 148814_._5_._peg_._1198

8. UDP-N-acetyl-D-glucosamine 2-epimerase, EC 5.1.3.14
   UDP-N-acetylglucosamine <-> UDP-N-acetyl-D-mannosamine  (cytosol)
   Genes: 148814_._5_._peg_._719

9. ATP:D-galacturonate 1-phosphotransferase, EC 2.7.1.44
   ATP + D-Galacturonate <-> ADP + H+ + D-Galacturonate 1-phosphate  (cytosol)
   Genes: 148814_._5_._peg_._200

10. D-Glucosamine 1-phosphate 1,6-phosphomutase, EC 5.4.2.10
   D-Glucosamine1-phosphate <-> D-Glucosamine phosphate  (cytosol)
   Genes: 148814_._5_._peg_._945

Genes: 148814_._5_._peg_._719, 148814_._5_._peg_._1198, 148814_._5_._peg_._940, 148814_._5_._peg_._1232, 148814_._5_._peg_._983, 148814_._5_._peg_._1224, 148814_._5_._peg_._200, 148814_._5_._peg_._945

Subsystem: Amino sugar and nucleotide sugar metabolism